One subsystem of AGORA2 Enterococcus faecium UAA430, a genome-scale metabolic model of Enterococcus faecium UAA430, version 2.01: 4 reactions and 4 genes.

- Adenine + 5-Phospho-alpha-D-ribose 1-diphosphate => AMP + Diphosphate in the cytosol. Adenine Phosphoribosyltransferase (EC 2.4.2.7, 2.4.2.8), encoded by UIW_RS10400.
- Guanine + 5-Phospho-alpha-D-ribose 1-diphosphate => GMP + Diphosphate in the cytosol. Guanine Phosphoribosyltransferase (EC 2.4.2.22, 2.4.2.7, 2.4.2.8), encoded by UIW_RS06145.
- Hypoxanthine + 5-Phospho-alpha-D-ribose 1-diphosphate => IMP + Diphosphate in the cytosol. Hypoxanthine Phosphoribosyltransferase (Hypoxanthine) (EC 2.4.2.8), encoded by UIW_RS06145.
- 5-Phospho-alpha-D-ribose 1-diphosphate + uracil => Diphosphate + UMP in the cytosol. uracil phosphoribosyltransferase (EC 2.4.2.9), encoded by UIW_RS10205 and (UIW_RS15060 or UIW_RS10205).

Subsystem: Nucleotide salvage pathway